Cardiolipin Biosynthesis CL(16:0/16:1(9Z)/18:1(9Z)/20:4(8Z,11Z,14Z,17Z)) (SMP0083496, PW084514)

Organism: Caenorhabditis elegans
Category: Metabolic

Steps:
1. NADH + Dihydroxyacetone phosphate + Hydrogen Ion => NAD + Glycerol 3-phosphate; catalyst: Glycerol-3-phosphate dehydrogenase [NAD(+)], cytoplasmic (gpdh-2)
2. Palmityl-CoA + Glycerol 3-phosphate => Coenzyme A + LPA(16:0/0:0); catalyst: Probable glycerol-3-phosphate acyltransferase, mitochondrial (acl-6)
3. LPA(16:0/0:0) + Palmitoleyl-CoA => Coenzyme A + PA(16:0/16:1(9Z)); catalyst: Putative 1-acyl-sn-glycerol-3-phosphate acyltransferase acl-1 (acl-1)
4. Transport: PA(16:0/16:1(9Z)) [Mitochondrial Outer Membrane] => PA(16:0/16:1(9Z)) [Mitochondrial Inner Membrane]
5. Cytidine triphosphate + PA(16:0/16:1(9Z)) => CDP-DG(16:0/16:1(9Z)) + Pyrophosphate; catalyst: Phosphatidate cytidylyltransferase (cdgs-1); EC 2.7.7.41
6. CDP-DG(16:0/16:1(9Z)) + Glycerol 3-phosphate => PGP(16:0/16:1(9Z)) + Cytidine monophosphate; catalyst: CDP-diacylglycerol--glycerol-3-phosphate 3-phosphatidyltransferase (pgs-1); EC 2.7.8.5
7. PGP(16:0/16:1(9Z)) + Water => PG(16:0/16:1(9Z)) + Phosphate; catalyst: Uncharacterized protein (F13D11.3)
8. PG(16:0/16:1(9Z)) + CDP-DG(18:1(9Z)/20:4(8Z,11Z,14Z,17Z)) => Cytidine monophosphate + CL(16:0/16:1(9Z)/18:1(9Z)/20:4(8Z,11Z,14Z,17Z)); catalyst: Probable cardiolipin synthase (CMP-forming) (crls-1)

Linked pathways:
Glycolysis via Dihydroxyacetone phosphate

Proteins:
Probable glycerol-3-phosphate dehydrogenase 2 (gpdh-2, P34517); Probable cardiolipin synthase (CMP-forming) (crls-1, O01916); Uncharacterized protein (F13D11.3, Q19388); CDP-diacylglycerol--glycerol-3-phosphate 3-phosphatidyltransferase (pgs-1, Q9BL79); Phosphatidate cytidylyltransferase (cdgs-1, P53439); Putative 1-acyl-sn-glycerol-3-phosphate acyltransferase acl-1 (acl-1, Q93841); Probable glycerol-3-phosphate acyltransferase, mitochondrial (acl-6, Q22949)

Metabolites:
CDP-DG(16:0/16:1(9Z)); CDP-DG(18:1(9Z)/20:4(8Z,11Z,14Z,17Z)); CL(16:0/16:1(9Z)/18:1(9Z)/20:4(8Z,11Z,14Z,17Z)); Coenzyme A; Cytidine monophosphate; Cytidine triphosphate; Dihydroxyacetone phosphate; Glycerol 3-phosphate; Hydrogen Ion; LPA(16:0/0:0); NAD; NADH; PA(16:0/16:1(9Z)); PG(16:0/16:1(9Z)); PGP(16:0/16:1(9Z)); Palmitoleyl-CoA; Palmityl-CoA; Phosphate; Pyrophosphate; Water

Summary:
Cardiolipin (CL) is an important component of the inner mitochondrial membrane where it constitutes about 20% of the total lipid composition. It is essential for the optimal function of numerous enzymes that are involved in mitochondrial energy metabolism (Wikipedia). Cardiolipin biosynthesis occurs mainly in the mitochondria, but there also exists an alternative synthesis route for CDP-diacylglycerol that takes place in the endoplasmic reticulum. This second route may supplement this pathway. All membrane-localized enzymes are coloured dark green in the image. First, dihydroxyacetone phosphate (or glycerone phosphate) from glycolysis is used by the cytosolic enzyme glycerol-3-phosphate dehydrogenase [NAD(+)] to synthesize sn-glycerol 3-phosphate. Second, the mitochondrial outer membrane enzyme glycerol-3-phosphate acyltransferase esterifies an acyl-group to the sn-1 position of sn-glycerol 3-phosphate to form 1-acyl-sn-glycerol 3-phosphate (lysophosphatidic acid or LPA). Third, the enzyme 1-acyl-sn-glycerol-3-phosphate acyltransferase converts LPA into phosphatidic acid (PA or 1,2-diacyl-sn-glycerol 3-phosphate) by esterifying an acyl-group to the sn-2 position of the glycerol backbone. PA is then transferred to the inner mitochondrial membrane to continue cardiolipin synthesis. Fourth, magnesium-dependent phosphatidate cytidylyltransferase catalyzes the conversion of PA into CDP-diacylglycerol. Fifth, CDP-diacylglycerol--glycerol-3-phosphate 3-phosphatidyltransferase synthesizes phosphatidylglycerophosphate (PGP). Sixth, phosphatidylglycerophosphatase and protein-tyrosine phosphatase dephosphorylates PGP to form phosphatidylglycerol (PG). Last, cardiolipin synthase catalyzes the synthesis of cardiolipin by transferring a phosphatidyl group from a second CDP-diacylglycerol to PG.